Fatty acid biosynthesis - Erwinia pyrifoliae Ep1/96
KEGG pathway epy00061
Organism: Erwinia pyrifoliae Ep1/96 (Prokaryotes > Bacteria > Enterobacteria > Erwinia)
The steps and any description are KEGG's general ones. This genome's genes are matched to them by orthology.
Class: Metabolism > Lipid metabolism

Fatty acid biosynthesis, elongation (module M00083, complete in this genome)
1) Acetyl-[acyl-carrier protein] + Malonyl-[acyl-carrier protein] => Acetoacetyl-[acp]. Acetyl-[acyl-carrier protein] + Malonyl-[acyl-carrier protein] <=> Acetoacetyl-[acp] + CO2 + Acyl-carrier protein (R04355, EC 2.3.1.179, 2.3.1.41). Catalysed by 3-oxoacyl-[acyl-carrier-protein] synthase I: fabB (EpC_12160); 3-oxoacyl-[acyl-carrier-protein] synthase II: fabF (EpC_21460).
2) Acetoacetyl-[acp] <=> (3R)-3-Hydroxybutanoyl-[acyl-carrier protein]. (3R)-3-Hydroxybutanoyl-[acyl-carrier protein] + NADP+ <=> Acetoacetyl-[acp] + NADPH + H+ (R04533, EC 1.1.1.100). Catalysed by 3-oxoacyl-[acyl-carrier protein] reductase: fabG (EpC_21480).
3) (3R)-3-Hydroxybutanoyl-[acyl-carrier protein] <=> But-2-enoyl-[acyl-carrier protein]. (3R)-3-Hydroxybutanoyl-[acyl-carrier protein] <=> But-2-enoyl-[acyl-carrier protein] + H2O (R04428, EC 4.2.1.59). Catalysed by 3-hydroxyacyl-[acyl-carrier protein] dehydratase / trans-2-decenoyl-[acyl-carrier protein] isomerase: fabA (EpC_22390); 3-hydroxyacyl-[acyl-carrier-protein] dehydratase: fabZ (EpC_08800).
4) But-2-enoyl-[acyl-carrier protein] <=> Butyryl-[acp]. Butyryl-[acp] + NAD+ <=> But-2-enoyl-[acyl-carrier protein] + NADH + H+ (R04429, EC 1.3.1.9). Catalysed by enoyl-[acyl-carrier protein] reductase / trans-2-enoyl-CoA reductase (NAD+): EpC_18330.
5) Butyryl-[acp] + Malonyl-[acyl-carrier protein] => 3-Oxohexanoyl-[acp]. Butyryl-[acp] + Malonyl-[acyl-carrier protein] <=> 3-Oxohexanoyl-[acp] + CO2 + Acyl-carrier protein (R04952, EC 2.3.1.179, 2.3.1.41). Catalysed by 3-oxoacyl-[acyl-carrier-protein] synthase I: fabB; 3-oxoacyl-[acyl-carrier-protein] synthase II: fabF.
6) 3-Oxohexanoyl-[acp] <=> (3R)-3-Hydroxyhexanoyl-[acyl-carrier protein]. (3R)-3-Hydroxyhexanoyl-[acyl-carrier protein] + NADP+ <=> 3-Oxohexanoyl-[acp] + NADPH + H+ (R04953, EC 1.1.1.100). Catalysed by 3-oxoacyl-[acyl-carrier protein] reductase: fabG.
7) (3R)-3-Hydroxyhexanoyl-[acyl-carrier protein] <=> trans-Hex-2-enoyl-[acp]. (3R)-3-Hydroxyhexanoyl-[acyl-carrier protein] <=> trans-Hex-2-enoyl-[acp] + H2O (R04954, EC 4.2.1.59). Catalysed by 3-hydroxyacyl-[acyl-carrier protein] dehydratase / trans-2-decenoyl-[acyl-carrier protein] isomerase: fabA; 3-hydroxyacyl-[acyl-carrier-protein] dehydratase: fabZ.
8) trans-Hex-2-enoyl-[acp] <=> Hexanoyl-[acp]. Hexanoyl-[acp] + NAD+ <=> trans-Hex-2-enoyl-[acp] + NADH + H+ (R04955, EC 1.3.1.9). Catalysed by enoyl-[acyl-carrier protein] reductase / trans-2-enoyl-CoA reductase (NAD+): EpC_18330.
9) Hexanoyl-[acp] + Malonyl-[acyl-carrier protein] => 3-Oxooctanoyl-[acp]. Hexanoyl-[acp] + Malonyl-[acyl-carrier protein] <=> 3-Oxooctanoyl-[acp] + CO2 + Acyl-carrier protein (R04957, EC 2.3.1.179, 2.3.1.41). Catalysed by 3-oxoacyl-[acyl-carrier-protein] synthase I: fabB; 3-oxoacyl-[acyl-carrier-protein] synthase II: fabF.
10) 3-Oxooctanoyl-[acp] <=> (3R)-3-Hydroxyoctanoyl-[acyl-carrier protein]. (3R)-3-Hydroxyoctanoyl-[acyl-carrier protein] + NADP+ <=> 3-Oxooctanoyl-[acp] + NADPH + H+ (R04536, EC 1.1.1.100). Catalysed by 3-oxoacyl-[acyl-carrier protein] reductase: fabG.
11) (3R)-3-Hydroxyoctanoyl-[acyl-carrier protein] <=> trans-Oct-2-enoyl-[acp]. (3R)-3-Hydroxyoctanoyl-[acyl-carrier protein] <=> trans-Oct-2-enoyl-[acp] + H2O (R04537, EC 4.2.1.59). Catalysed by 3-hydroxyacyl-[acyl-carrier protein] dehydratase / trans-2-decenoyl-[acyl-carrier protein] isomerase: fabA; 3-hydroxyacyl-[acyl-carrier-protein] dehydratase: fabZ.
12) trans-Oct-2-enoyl-[acp] <=> Octanoyl-[acp]. Octanoyl-[acp] + NAD+ <=> trans-Oct-2-enoyl-[acp] + NADH + H+ (R04958, EC 1.3.1.9). Catalysed by enoyl-[acyl-carrier protein] reductase / trans-2-enoyl-CoA reductase (NAD+): EpC_18330.
13) Octanoyl-[acp] + Malonyl-[acyl-carrier protein] => 3-Oxodecanoyl-[acp]. Octanoyl-[acp] + Malonyl-[acyl-carrier protein] <=> 3-Oxodecanoyl-[acp] + CO2 + Acyl-carrier protein (R04960, EC 2.3.1.179, 2.3.1.41). Catalysed by 3-oxoacyl-[acyl-carrier-protein] synthase I: fabB; 3-oxoacyl-[acyl-carrier-protein] synthase II: fabF.
14) 3-Oxodecanoyl-[acp] <=> (3R)-3-Hydroxydecanoyl-[acyl-carrier protein]. (3R)-3-Hydroxydecanoyl-[acyl-carrier protein] + NADP+ <=> 3-Oxodecanoyl-[acp] + NADPH (R04534, EC 1.1.1.100). Catalysed by 3-oxoacyl-[acyl-carrier protein] reductase: fabG.
15) (3R)-3-Hydroxydecanoyl-[acyl-carrier protein] <=> trans-Dec-2-enoyl-[acp]. (3R)-3-Hydroxydecanoyl-[acyl-carrier protein] <=> trans-Dec-2-enoyl-[acp] + H2O (R04535, EC 4.2.1.59). Catalysed by 3-hydroxyacyl-[acyl-carrier protein] dehydratase / trans-2-decenoyl-[acyl-carrier protein] isomerase: fabA; 3-hydroxyacyl-[acyl-carrier-protein] dehydratase: fabZ.
16) trans-Dec-2-enoyl-[acp] <=> Decanoyl-[acp]. Decanoyl-[acp] + NAD+ <=> trans-Dec-2-enoyl-[acp] + NADH + H+ (R04961, EC 1.3.1.9). Catalysed by enoyl-[acyl-carrier protein] reductase / trans-2-enoyl-CoA reductase (NAD+): EpC_18330.
17) Decanoyl-[acp] + Malonyl-[acyl-carrier protein] => 3-Oxododecanoyl-[acp]. Decanoyl-[acp] + Malonyl-[acyl-carrier protein] <=> 3-Oxododecanoyl-[acp] + CO2 + Acyl-carrier protein (R04963, EC 2.3.1.179, 2.3.1.41). Catalysed by 3-oxoacyl-[acyl-carrier-protein] synthase I: fabB; 3-oxoacyl-[acyl-carrier-protein] synthase II: fabF.
18) 3-Oxododecanoyl-[acp] <=> (3R)-3-Hydroxydodecanoyl-[acyl-carrier protein]. (3R)-3-Hydroxydodecanoyl-[acyl-carrier protein] + NADP+ <=> 3-Oxododecanoyl-[acp] + NADPH + H+ (R04964, EC 1.1.1.100). Catalysed by 3-oxoacyl-[acyl-carrier protein] reductase: fabG.
19) (3R)-3-Hydroxydodecanoyl-[acyl-carrier protein] <=> trans-Dodec-2-enoyl-[acp]. (3R)-3-Hydroxydodecanoyl-[acyl-carrier protein] <=> trans-Dodec-2-enoyl-[acp] + H2O (R04965, EC 4.2.1.59). Catalysed by 3-hydroxyacyl-[acyl-carrier protein] dehydratase / trans-2-decenoyl-[acyl-carrier protein] isomerase: fabA; 3-hydroxyacyl-[acyl-carrier-protein] dehydratase: fabZ.
20) trans-Dodec-2-enoyl-[acp] <=> Dodecanoyl-[acyl-carrier protein]. Dodecanoyl-[acyl-carrier protein] + NAD+ <=> trans-Dodec-2-enoyl-[acp] + NADH + H+ (R04724, EC 1.3.1.9). Catalysed by enoyl-[acyl-carrier protein] reductase / trans-2-enoyl-CoA reductase (NAD+): EpC_18330.
21) Dodecanoyl-[acyl-carrier protein] + Malonyl-[acyl-carrier protein] => 3-Oxotetradecanoyl-[acp]. Dodecanoyl-[acyl-carrier protein] + Malonyl-[acyl-carrier protein] <=> 3-Oxotetradecanoyl-[acp] + CO2 + Acyl-carrier protein (R04726, EC 2.3.1.179, 2.3.1.41). Catalysed by 3-oxoacyl-[acyl-carrier-protein] synthase I: fabB; 3-oxoacyl-[acyl-carrier-protein] synthase II: fabF.
22) 3-Oxotetradecanoyl-[acp] <=> (3R)-3-Hydroxytetradecanoyl-[acyl-carrier protein]. (3R)-3-Hydroxytetradecanoyl-[acyl-carrier protein] + NADP+ <=> 3-Oxotetradecanoyl-[acp] + NADPH + H+ (R04566, EC 1.1.1.100). Catalysed by 3-oxoacyl-[acyl-carrier protein] reductase: fabG.
23) (3R)-3-Hydroxytetradecanoyl-[acyl-carrier protein] <=> trans-Tetradec-2-enoyl-[acp]. (3R)-3-Hydroxytetradecanoyl-[acyl-carrier protein] <=> trans-Tetradec-2-enoyl-[acp] + H2O (R04568, EC 4.2.1.59). Catalysed by 3-hydroxyacyl-[acyl-carrier protein] dehydratase / trans-2-decenoyl-[acyl-carrier protein] isomerase: fabA; 3-hydroxyacyl-[acyl-carrier-protein] dehydratase: fabZ.
24) trans-Tetradec-2-enoyl-[acp] <=> Tetradecanoyl-[acp]. Tetradecanoyl-[acp] + NAD+ <=> trans-Tetradec-2-enoyl-[acp] + NADH + H+ (R04966, EC 1.3.1.9). Catalysed by enoyl-[acyl-carrier protein] reductase / trans-2-enoyl-CoA reductase (NAD+): EpC_18330.
25) Tetradecanoyl-[acp] + Malonyl-[acyl-carrier protein] => 3-Oxohexadecanoyl-[acp]. Tetradecanoyl-[acp] + Malonyl-[acyl-carrier protein] <=> 3-Oxohexadecanoyl-[acp] + CO2 + Acyl-carrier protein (R04968, EC 2.3.1.179, 2.3.1.41). Catalysed by 3-oxoacyl-[acyl-carrier-protein] synthase I: fabB; 3-oxoacyl-[acyl-carrier-protein] synthase II: fabF.
26) 3-Oxohexadecanoyl-[acp] <=> (3R)-3-Hydroxypalmitoyl-[acyl-carrier protein]. (3R)-3-Hydroxypalmitoyl-[acyl-carrier protein] + NADP+ <=> 3-Oxohexadecanoyl-[acp] + NADPH + H+ (R04543, EC 1.1.1.100). Catalysed by 3-oxoacyl-[acyl-carrier protein] reductase: fabG.
27) (3R)-3-Hydroxypalmitoyl-[acyl-carrier protein] <=> trans-Hexadec-2-enoyl-[acp]. (3R)-3-Hydroxypalmitoyl-[acyl-carrier protein] <=> trans-Hexadec-2-enoyl-[acp] + H2O (R04544, EC 4.2.1.59). Catalysed by 3-hydroxyacyl-[acyl-carrier protein] dehydratase / trans-2-decenoyl-[acyl-carrier protein] isomerase: fabA; 3-hydroxyacyl-[acyl-carrier-protein] dehydratase: fabZ.
28) trans-Hexadec-2-enoyl-[acp] <=> Hexadecanoyl-[acp]. Hexadecanoyl-[acp] + NAD+ <=> trans-Hexadec-2-enoyl-[acp] + NADH + H+ (R04969, EC 1.3.1.9). Catalysed by enoyl-[acyl-carrier protein] reductase / trans-2-enoyl-CoA reductase (NAD+): EpC_18330.

Fatty acid biosynthesis, initiation (module M00082, complete in this genome)
1) Acetyl-CoA <=> Malonyl-CoA. ATP + Acetyl-CoA + HCO3- <=> ADP + Orthophosphate + Malonyl-CoA (R00742, EC 6.4.1.2). Catalysed by acetyl-CoA carboxylase, biotin carboxylase subunit: accC (EpC_02820); acetyl-CoA carboxylase carboxyl transferase subunit alpha: accA (EpC_08850); acetyl-CoA carboxylase carboxyl transferase subunit beta: accD (EpC_12280); acetyl-CoA carboxylase biotin carboxyl carrier protein: accB (EpC_02830).
2) Malonyl-CoA => Malonyl-[acyl-carrier protein]. Malonyl-CoA + Acyl-carrier protein <=> CoA + Malonyl-[acyl-carrier protein] (R01626, EC 2.3.1.39). Catalysed by [acyl-carrier-protein] S-malonyltransferase: fabD (EpC_21490).
3) From the substrate of step 1: Acetyl-CoA => Acetyl-[acyl-carrier protein]. Reaction R01624. No gene is listed for this step.
4) Acetyl-[acyl-carrier protein] + Malonyl-[acyl-carrier protein] => Acetoacetyl-[acp]. Reaction R04355 (fabB, fabF), as in step 1 of module M00083.
Alternative to steps 3-4: Acetyl-CoA + Malonyl-[acyl-carrier protein] => Acetoacetyl-[acp]. Acetyl-CoA + Malonyl-[acyl-carrier protein] <=> Acetoacetyl-[acp] + CoA + CO2 (R10707, EC 2.3.1.180). Catalysed by 3-oxoacyl-[acyl-carrier-protein] synthase III: fabH (EpC_21500).

Further reactions
Hexadecanoic acid => Palmitoyl-CoA. ATP + Hexadecanoic acid + CoA <=> AMP + Palmitoyl-CoA + Diphosphate (R01280, EC 6.2.1.3). Catalysed by long-chain-fatty-acid---CoA ligase: fadD (EpC_16110).
Acyl-[acyl-carrier protein] + Malonyl-[acyl-carrier protein] => 3-Oxoacyl-[acyl-carrier protein]. Acyl-[acyl-carrier protein] + Malonyl-[acyl-carrier protein] <=> 3-Oxoacyl-[acyl-carrier protein] + CO2 + Acyl-carrier protein (R02768, EC 2.3.1.179, 2.3.1.41). Catalysed by 3-oxoacyl-[acyl-carrier-protein] synthase I: fabB; 3-oxoacyl-[acyl-carrier-protein] synthase II: fabF.
3-Oxoacyl-[acyl-carrier protein] <=> (3R)-3-Hydroxyacyl-[acyl-carrier protein]. (3R)-3-Hydroxyacyl-[acyl-carrier protein] + NADP+ <=> 3-Oxoacyl-[acyl-carrier protein] + NADPH + H+ (R02767, EC 1.1.1.100). Catalysed by 3-oxoacyl-[acyl-carrier protein] reductase: fabG.
(3R)-3-Hydroxyacyl-[acyl-carrier protein] <=> trans-2,3-Dehydroacyl-[acyl-carrier protein]. (3R)-3-Hydroxyacyl-[acyl-carrier protein] <=> trans-2,3-Dehydroacyl-[acyl-carrier protein] + H2O (R10208, EC 4.2.1.59). Catalysed by 3-hydroxyacyl-[acyl-carrier protein] dehydratase / trans-2-decenoyl-[acyl-carrier protein] isomerase: fabA; 3-hydroxyacyl-[acyl-carrier-protein] dehydratase: fabZ.
trans-2,3-Dehydroacyl-[acyl-carrier protein] <=> Acyl-[acyl-carrier protein]. Acyl-[acyl-carrier protein] + NAD+ <=> trans-2,3-Dehydroacyl-[acyl-carrier protein] + NADH + H+ (R01403, EC 1.3.1.9). Catalysed by enoyl-[acyl-carrier protein] reductase / trans-2-enoyl-CoA reductase (NAD+): EpC_18330.
Hexadecanoyl-[acp] + Malonyl-[acyl-carrier protein] => 3-Oxostearoyl-[acp]. Hexadecanoyl-[acp] + Malonyl-[acyl-carrier protein] <=> 3-Oxostearoyl-[acp] + Acyl-carrier protein + CO2 (R07762, EC 2.3.1.179, 2.3.1.41). Catalysed by 3-oxoacyl-[acyl-carrier-protein] synthase I: fabB; 3-oxoacyl-[acyl-carrier-protein] synthase II: fabF.
3-Oxostearoyl-[acp] <=> (3R)-3-Hydroxyoctadecanoyl-[acyl-carrier protein]. 3-Oxostearoyl-[acp] + NADPH + H+ <=> (3R)-3-Hydroxyoctadecanoyl-[acyl-carrier protein] + NADP+ (R07763, EC 1.1.1.100). Catalysed by 3-oxoacyl-[acyl-carrier protein] reductase: fabG.
(3R)-3-Hydroxyoctadecanoyl-[acyl-carrier protein] <=> (2E)-Octadecenoyl-[acp]. (3R)-3-Hydroxyoctadecanoyl-[acyl-carrier protein] <=> (2E)-Octadecenoyl-[acp] + H2O (R07764, EC 2.3.1.-, 4.2.1.-). Catalysed by 3-hydroxyacyl-[acyl-carrier-protein] dehydratase: fabZ.
trans-Dec-2-enoyl-[acp] <=> cis-Dec-3-enoyl-[acp] (R07639, EC 5.3.3.14). Catalysed by 3-hydroxyacyl-[acyl-carrier protein] dehydratase / trans-2-decenoyl-[acyl-carrier protein] isomerase: fabA.
Long-chain fatty acid => Long-chain acyl-CoA. ATP + Long-chain fatty acid + CoA <=> AMP + Diphosphate + Long-chain acyl-CoA (R00390, EC 6.2.1.3). Catalysed by long-chain-fatty-acid---CoA ligase: fadD.

Compounds on the reference map, across all species
Acetyl-CoA; Malonyl-CoA; Palmitoyl-CoA; Acyl-[acyl-carrier protein]; Acyl-carrier protein; Hexadecanoic acid; Malonate; Long-chain fatty acid; 3-Oxoacyl-[acyl-carrier protein]; trans-2,3-Dehydroacyl-[acyl-carrier protein]; (9Z)-Octadecenoic acid; Oleoyl-[acyl-carrier protein]; Malonyl-[acyl-carrier protein]; (3R)-3-Hydroxyacyl-[acyl-carrier protein]; Octadecanoic acid; Decanoic acid; Dodecanoic acid; Long-chain acyl-CoA; Acetyl-[acyl-carrier protein]; Octadecanoyl-[acyl-carrier protein]; cis-Dec-3-enoyl-[acp]; But-2-enoyl-[acyl-carrier protein]; (3R)-3-Hydroxybutanoyl-[acyl-carrier protein]; (3R)-3-Hydroxydecanoyl-[acyl-carrier protein]; (3R)-3-Hydroxyoctanoyl-[acyl-carrier protein]; (3R)-3-Hydroxypalmitoyl-[acyl-carrier protein]; (3R)-3-Hydroxytetradecanoyl-[acyl-carrier protein]; Dodecanoyl-[acyl-carrier protein]; Acetoacetyl-[acp]; Butyryl-[acp]; 3-Oxohexanoyl-[acp]; (3R)-3-Hydroxyhexanoyl-[acyl-carrier protein]; trans-Hex-2-enoyl-[acp]; Hexanoyl-[acp]; 3-Oxooctanoyl-[acp]; trans-Oct-2-enoyl-[acp]; Octanoyl-[acp]; 3-Oxodecanoyl-[acp]; trans-Dec-2-enoyl-[acp]; Decanoyl-[acp]; 3-Oxododecanoyl-[acp]; (3R)-3-Hydroxydodecanoyl-[acyl-carrier protein]; trans-Dodec-2-enoyl-[acp]; 3-Oxotetradecanoyl-[acp]; trans-Tetradec-2-enoyl-[acp]; Tetradecanoyl-[acp]; 3-Oxohexadecanoyl-[acp]; trans-Hexadec-2-enoyl-[acp]; Hexadecanoyl-[acp]; Octanoic acid; Tetradecanoic acid; (9Z)-Hexadecenoic acid; 3-Oxostearoyl-[acp]; (3R)-3-Hydroxyoctadecanoyl-[acyl-carrier protein]; (2E)-Octadecenoyl-[acp]; Hexadecenoyl-[acyl-carrier protein]; Long-chain acyl-[acyl-carrier protein]; n-7 Unsaturated acyl-[acyl-carrier protein]

Modules complete in this genome
beta-Oxidation, acyl-CoA synthesis (M00086)
Fatty acid biosynthesis, initiation (M00082)
Fatty acid biosynthesis, elongation (M00083)

Related pathways
Citrate cycle (TCA cycle); Fatty acid degradation; beta-Alanine metabolism; Glycerolipid metabolism; Glycerophospholipid metabolism; Pyruvate metabolism; Lipoic acid metabolism
